Path2Models BMID000000141815: Starch and sucrose metabolism
Organism: Methanothermococcus okinawensis (strain DSM 14208 / JCM 11175 / IH1)
11 reactions and 14 genes.
The model assigns no subsystems; reactions are grouped by the KEGG pathway of their KEGG reaction, so a group may be only a fragment of its pathway. Arrows are two-way because the pipeline did not curate directions.

- beta-D-fructofuranose 6-phosphate(2-) ⇌ alpha-D-glucose 6-phosphate(2-) in the intracellular. alpha-D-Glucose 6-phosphate ketol-isomerase (EC 5.3.1.9), encoded by pgi [Metok_1189] or MetaCyc_GHB9_1230_MONOMER. KEGG R02740.
- H(+) + alpha-D-glucose 6-phosphate(2-) + ADP ⇌ ATP + alpha-D-glucose in the intracellular. ATP:alpha-D-glucose 6-phosphotransferase (EC 2.7.1.1, 2.7.1.2), encoded by pfkC [Metok_1190]. KEGG R01786.
- H2O + alpha-D-glucose 6-phosphate(2-) ⇌ phosphate + alpha-D-glucose in the intracellular. alpha-D-Glucose 6-phosphate phosphohydrolase (EC 3.1.3.9), encoded by pfkC [Metok_1190]. KEGG R01788.
- alpha-D-glucose 6-phosphate(2-) ⇌ alpha-D-glucose 1-phosphate(2-) in the intracellular. alpha-D-Glucose 1-phosphate 1,6-phosphomutase (EC 5.4.2.10, 5.4.2.2, 5.4.2.5, 5.4.2.6, 5.4.2.8), encoded by MetaCyc_GHB9_251_MONOMER. KEGG R00959.
- H(+) + diphosphate(3-) + UDP-D-glucose(2-) ⇌ H(+) + UTP (3-) + alpha-D-glucose 1-phosphate(2-) in the intracellular. UTP:alpha-D-glucose-1-phosphate uridylyltransferase (EC 2.7.7.9), encoded by galU [Metok_0057] or MetaCyc_GHB9_57_MONOMER. KEGG R00289.
- linear maltodextrin + alpha-D-glucose 1-phosphate(2-) ⇌ starch + phosphate in the intracellular. 1,4-alpha-D-Glucan:orthophosphate alpha-D-glucosyltransferase (EC 2.4.1.1), encoded by glgP [Metok_0210]. KEGG R02111, R06185.
- starch ⇌ starch + H2O in the intracellular. 1,4-alpha-D-Glucan glucanohydrolase (EC 3.2.1.1), encoded by METOK_RS06045 [Metok_1184]. KEGG R02108, R06209.
- H2O + UDP-D-glucose(2-) + 2 NAD(+) ⇌ 3 H(+) + 2 NADH(2-) + UDP-alpha-D-glucuronate(3-) in the intracellular. UDP-glucose:NAD+ 6-oxidoreductase (EC 1.1.1.22), encoded by METOK_RS00275 [Metok_0055] or MetaCyc_GHB9_55_MONOMER or MetaCyc_GHB9_1055_MONOMER. KEGG R00286.
- UDP-alpha-D-galacturonate ⇌ UDP-alpha-D-glucuronate(3-) in the intracellular. UDP-glucuronate 4-epimerase (EC 5.1.3.6), encoded by METOK_RS00270 [Metok_0054]. KEGG R01385.
- H2O + Cellulose ⇌ cellobiose + Cellulose in the intracellular. 1,4-(1,3;1,4)-beta-D-Glucan 4-glucanohydrolase (EC 3.2.1.4, 3.2.1.91), encoded by METOK_RS07985 [Metok_1574]. KEGG R02886.
- linear maltodextrin + ADP ⇌ ADP-D-glucose + linear maltodextrin in the intracellular. ADP-glucose:1,4-alpha-D-glucan 4-alpha-D-glucosyltransferase (EC 2.4.1.21), encoded by METOK_RS06065 [Metok_1188]. KEGG R02421, R06049.